A KEGG organism pathway
Organism: Paenibacillus sp. 32O-W (Prokaryotes > Bacteria > Bacilli > Paenibacillus)
The steps and any description are KEGG's general ones. This genome's genes are matched to them by orthology.

## Interactions and regulation (reference wiring, genes placed by orthology)
  IJ21_02100 [spo0F] activates IJ21_29930 [spo0A] by phosphorylation.
  IJ21_16020 [spo0B] activates IJ21_29930 [spo0A] by phosphorylation.
  IJ21_25900 [nisK] activates IJ21_25890 [nisR] by phosphorylation.
  IJ21_25890 [nisR] induces expression of IJ21_25900 [nisK], IJ21_25890 [nisR], IJ21_25860 [nisF], IJ21_25870 [nisE] and IJ21_25880 [nisG].

## Genes
  IJ21_25210: RNA chaperone Hfq [K03666]
  IJ21_23770: subunit I of anthranilate synthase [K01657; EC 4.1.3.27]
  IJ21_00180: spermidine/putrescine ABC transporter substrate-binding protein [K02055]
  IJ21_26910: ABC transporter substrate-binding protein [K02055]
  IJ21_26890: polyamine ABC transporter permease [K02053]
  IJ21_00160: spermidine/putrescine ABC transporter permease [K02054]
  IJ21_26920: ABC transporter permease [K02054]
  IJ21_00170: phosphonate ABC transporter ATP-binding protein [K02052]
  IJ21_26900: ABC transporter [K02052]
  IJ21_32130: Leu/Ile/Val/Thr/Ala-binding protein [K01999]
  IJ21_45790: Leu/Ile/Val/Thr/Ala-binding protein [K01999]
  IJ21_32120: inner-membrane translocator [K01997]
  IJ21_45800: high-affinity branched-chain amino acid transport system permease protein LivH [K01997]
  IJ21_32110: ABC transporter [K01998]
  IJ21_45810: ABC transporter [K01998]
  IJ21_32100: urea ABC transporter ATP-binding protein [K01995]
  IJ21_45820: ABC transporter [K01995]
  IJ21_32090: amino acid ABC transporter ATPase [K01996]
  IJ21_45830: amino acid ABC transporter ATPase [K01996]
  IJ21_33690: long-chain fatty acid--CoA ligase [K01897; EC 6.2.1.3]
  IJ21_45770: long-chain fatty acid--CoA ligase [K01897; EC 6.2.1.3]
  IJ21_47150: long-chain fatty acid--CoA ligase [K01897; EC 6.2.1.3]
  IJ21_23150: 5-amino-6-(5-phosphoribosylamino)uracil reductase [K11752; EC 3.5.4.26, 1.1.1.193]
  IJ21_14340: post-translational modification of quorum-sensing peptide protein [K07813]
  IJ21_36620: peptide-binding protein [K15580]
  IJ21_36630: peptide ABC transporter permease [K15581]
  IJ21_36640: diguanylate cyclase [K15582]
  IJ21_36650: peptide ABC transporter ATP-binding protein [K15583]
  IJ21_36660: peptide ABC transporter ATP-binding protein [K10823]
  IJ21_08180: nickel ABC transporter substrate-binding protein [K02035]
  IJ21_11880: ABC transporter substrate-binding protein [K02035]
  IJ21_29430: ABC transporter substrate-binding protein [K02035]
  IJ21_32260: peptide ABC transporter substrate-binding protein [K02035]
  IJ21_47550: ABC transporter substrate-binding protein [K02035]
  IJ21_08190: ABC transporter permease [K02033]
  IJ21_11890: peptide ABC transporter permease [K02033]
  IJ21_29420: ABC transporter permease [K02033]
  IJ21_32250: diguanylate cyclase [K02033]
  IJ21_47540: ABC transporter permease [K02033]
  IJ21_11900: peptide ABC transporter permease [K02034]
  IJ21_29410: peptide ABC transporter permease [K02034]
  IJ21_32240: peptide ABC transporter permease [K02034]
  IJ21_47530: peptide ABC transporter permease [K02034]
  IJ21_08210: peptide ABC transporter ATP-binding protein [K02031]
  IJ21_11910: peptide ABC transporter ATP-binding protein [K02031]
  IJ21_29400: peptide ABC transporter ATPase [K02031]
  IJ21_32230: peptide ABC transporter ATP-binding protein [K02031]
  IJ21_47520: peptide ABC transporter ATPase [K02031]
  IJ21_11920: peptide ABC transporter ATPase [K02032]
  IJ21_29390: peptide ABC transporter ATP-binding protein [K02032]
  IJ21_32220: peptide ABC transporter substrate-binding protein [K02032]
  IJ21_03570: membrane protein [K03217]
  IJ21_07310: subunit SecE of preprotein translocase [K03073]
  IJ21_01560: subunit SecG of preprotein translocase [K03075]
  IJ21_07650: subunit SecY of preprotein translocase [K03076]
  IJ21_16180: subunit YajC of preprotein translocase [K03210]
  IJ21_06790: subunit SecA of preprotein translocase [K03070; EC 7.4.2.8]
  IJ21_21210: signal recognition particle-docking protein FtsY [K03110]
  IJ21_21230: signal recognition particle protein [K03106; EC 3.6.5.4]
  IJ21_06470: chemotaxis protein CheY [K07692]
  IJ21_02100: chemotaxis protein CheY [K02490]
  IJ21_16020: histidine kinase [K06375; EC 2.7.-.-]
  IJ21_29930: chemotaxis protein CheY [K07699]
  IJ21_25900: two-component system sensor histidine kinase [K20487; EC 2.7.13.3]
  IJ21_25890: two-component system response regulator [K20488]
  IJ21_25860: bacitracin ABC transporter ATP-binding protein [K20490]
  IJ21_25870: ABC-2 family transporter protein [K20491]
  IJ21_25880: MutG family lantibiotic protection ABC transporter permease [K20492]

This pathway is Quorum sensing - Paenibacillus sp. 32O-W.
KEGG pathway pow02024
Class: Cellular Processes > Cellular community - prokaryotes
